One subsystem of Path2Models BMID000000141457, a genome-scale metabolic model of Denitrovibrio acetiphilus (strain DSM 12809 / N2460): 13 reactions and 9 genes.
The model assigns no subsystems; reactions are grouped by the KEGG pathway of their KEGG reaction, so a group may be only a fragment of its pathway. Arrows are two-way because the pipeline did not curate directions.

- H(+) + 4-Hydroxy-3-polyprenylbenzoate <=> CO(2) + 2-Polyprenylphenol in the intracellular. 4-hydroxy-3-polyprenylbenzoate carboxy-lyase (EC 4.1.1.-), encoded by Dacet_1255 or Dacet_2592.
- H(+) + 4-hydroxy-3-octaprenylbenzoate <=> CO(2) + 2-octaprenylphenol in the intracellular. 3-octaprenyl-4-hydroxybenzoate carboxy-lyase (EC 4.1.1.-), encoded by Dacet_1255 or Dacet_2592 or MetaCyc_GHC2_1268_MONOMER.
- 3-(all-trans-octaprenyl)benzene-1,2-diol + H2O + NADP(+) <=> H(+) + 2-octaprenylphenol + dioxygen + NADPH in the intracellular. R04987 (EC 1.14.13.-), encoded by MetaCyc_GHC2_1714_MONOMER.
- H(+) + Phylloquinone + S-adenosyl-L-homocysteine <=> S-adenosyl-L-methionine + demethylphylloquinone in the intracellular. R06859 (EC 2.1.1.163), encoded by Dacet_2707.
- H(+) + S-adenosyl-L-homocysteine + Menaquinone <=> S-adenosyl-L-methionine + 2-Demethylmenaquinone in the intracellular. S-adenosyl-L-methione:demethylmenaquinone methyltransferase (EC 2.1.1.163), encoded by Dacet_2707.
- S-adenosyl-L-homocysteine + 2-Polyprenyl-3-methyl-6-methoxy-1,4-benzoquinone <=> S-adenosyl-L-methionine + 2-Polyprenyl-6-methoxy-1,4-benzoquinone in the intracellular. R08774 (EC 2.1.1.201), encoded by Dacet_2707.
- H(+) + S-adenosyl-L-homocysteine + 2-Octaprenyl-3-methyl-6-methoxy-1,4-benzoquinone <=> S-adenosyl-L-methionine + 6-methoxy-2-octaprenyl-1,4-benzoquinone in the intracellular. methyltransferase (EC 2.1.1.163, 2.1.1.201), encoded by Dacet_2707.
- H(+) + 2-methoxy-6-(all-trans-octaprenyl)phenol + S-adenosyl-L-homocysteine <=> S-adenosyl-L-methionine + 3-(all-trans-octaprenyl)benzene-1,2-diol in the intracellular. S-adenosyl-L-methionine:3-(all-trans-octaprenyl)benzene-1,2-diol 2-O-methyltransferase (EC 2.1.1.222, 2.1.1.64), no gene assigned.
- 2-oxoglutarate + L-tyrosine zwitterion <=> 3-(4-hydroxyphenyl)pyruvate + L-glutamate in the intracellular. L-tyrosine:2-oxoglutarate aminotransferase (EC 2.6.1.1, 2.6.1.5, 2.6.1.57, 2.6.1.9), encoded by Dacet_1550 or Dacet_2957.
- H(+) + diphosphate(3-) + 4-Hydroxy-3-polyprenylbenzoate <=> 4-hydroxybenzoate + all-trans-Polyprenyl diphosphate in the intracellular. Polyisopentenylpyrolinate:4-hydroxybenzoate nonaprenyltransferase (EC 2.5.1.-, 2.5.1.39), encoded by Dacet_1256.
- 4-hydroxybenzoate + all-trans-Octaprenyl diphosphate <=> diphosphate(3-) + 4-hydroxy-3-octaprenylbenzoate in the intracellular. all-trans-octaprenyl-diphosphate:4-hydroxybenzoate 3-octaprenyltransferase (EC 2.5.1.-, 2.5.1.39), encoded by Dacet_1256 or MetaCyc_GHC2_1018_MONOMER.
- all-trans-Hexaprenyl diphosphate + 4-hydroxybenzoate <=> diphosphate(3-) + 3-hexaprenyl-4-hydroxybenzoate in the intracellular. R05616 (EC 2.5.1.-, 2.5.1.39), no gene assigned.
- H(+) + diphosphate(3-) + nonaprenyl-4-hydroxybenzoate <=> 4-hydroxybenzoate + Solanesyl diphosphate in the intracellular. solanesyl-diphosphate:4-hydroxybenzoate nonaprenyltransferase (EC 2.5.1.39), no gene assigned.

Genes: Dacet_1255, Dacet_2592, MetaCyc_GHC2_1268_MONOMER, Dacet_1256, MetaCyc_GHC2_1018_MONOMER, Dacet_2707, Dacet_1550, Dacet_2957, MetaCyc_GHC2_1714_MONOMER

Subsystem: Ubiquinone and other terpenoid-quinone biosynthesis